Lactobacillus sp. HMSC064F12 (Tjmoutinho/Lactobacillus): Inositol phosphate metabolism
Organism: Lactobacillus sp. HMSC064F12
6 reactions and 6 genes.
The model file names no subsystems; reactions are grouped by the subsystem or pathway that their identifiers have in BiGG, VMH, KEGG or MetaCyc, so a group may be only a fragment of its pathway.

- H2O + Inositol 1-phosphate → Phosphate + L-Inositol in the cytosol. 1D-myo-Inositol 1-phosphate phosphohydrolase (EC 3.1.3.25), encoded by 1715146_._3_._peg_._1940.
- ATP + Inositol 1,3,4,6-tetrakisphosphate ⇌ ADP + Inositol 1,3,4,5,6-pentakisphosphate in the cytosol. ATP:1D-myo-inositol-1,3,4,6-tetrakisphosphate 5-phosphotransferase (EC 2.7.1.140), encoded by 1715146_._3_._peg_._1216 or 1715146_._3_._peg_._1833.
- H2O + Inositol 4-phosphate → Phosphate + L-Inositol in the cytosol. 1D-myo-Inositol 4-phosphate phosphohydrolase (EC 3.1.3.25), encoded by 1715146_._3_._peg_._1940.
- 2-Inosose → H2O + DKDI in the cytosol. 2,4,6/3,5-Pentahydroxycyclohexanone hydro-lyase (EC 4.2.1.44), encoded by 1715146_._3_._peg_._882.
- H2O + DKDI → H+ + 5-Deoxy glucuronic acid in the cytosol. 3D-(3,5/4)-Trihydroxycyclohexane-1,2-dione acylhydrolase (decyclizing) (EC 3.7.1.-, 3.7.1.22), encoded by 1715146_._3_._peg_._879.
- 5-Deoxy glucuronic acid ⇌ DKH in the cytosol. 5-Deoxy-glucuranate isomerase (EC 5.3.1.-), encoded by 1715146_._3_._peg_._877.